Purine metabolism in an organism or community that the file does not name
Subsystem of Model Exported from COBRA Toolbox (emilpaulitz/PCM), a genome-scale metabolic model of an organism or community that the file does not name. It holds 33 reactions and 55 genes.

1. 1-(5'-phosphoribosyl)-5-amino-4-(N-succinocarboxamide)-imidazole AMP-lyase (R04559), EC 4.3.2.2
   (2S)-2-[5-amino-1-(5-O-phosphonato-beta-D-ribosyl)imidazole-4-carboxamido]succinate => Fumarate + 5-amino-1-(5-phospho-D-ribosyl)imidazole-4-carboxamide  (chloroplast)

2. ATP:dAMP phosphotransferase (R01547), EC 2.7.4.3
   Adenosine 5-triphosphate + dAMP <=> Adenosine 5-diphosphate + dADP  (chloroplast)
   Genes: T459_24499

3. ATP:AMP phosphotransferase (R00127), EC 2.7.4.3
   Adenosine 5-triphosphate + Adenosine 5-monophosphate <=> 2 Adenosine 5-diphosphate  (chloroplast)
   Genes: T459_24499

4. ATP:nucleoside-diphosphate phosphotransferase (R00331), EC 2.7.4.6
   Adenosine 5-triphosphate + H+, proton + NDP <=> Adenosine 5-diphosphate + Nucleoside triphosphate  (chloroplast)
   Genes: T459_10030 or T459_17786 or lcl_AYRZ02000001.1_prot_PHT92251.1_133 or lcl_AYRZ02000001.1_prot_PHT96056.1_3938

5. ATP:IDP phosphotransferase (R00722), EC 2.7.4.6
   Adenosine 5-triphosphate + H+, proton + IDP <=> Adenosine 5-diphosphate + ITP  (chloroplast)
   Genes: T459_10030 or T459_17786 or lcl_AYRZ02000001.1_prot_PHT92251.1_133 or lcl_AYRZ02000001.1_prot_PHT96056.1_3938

6. ATP:dIDP phosphotransferase (R03530), EC 2.7.4.6
   Adenosine 5-triphosphate + H+, proton + dIDP <=> Adenosine 5-diphosphate + dITP  (chloroplast)
   Genes: T459_10030 or T459_17786 or lcl_AYRZ02000001.1_prot_PHT92251.1_133 or lcl_AYRZ02000001.1_prot_PHT96056.1_3938

7. ATP:GMP phosphotransferase (R00332), EC 2.7.4.8
   Adenosine 5-triphosphate + GMP <=> Adenosine 5-diphosphate + Guanosine diphosphate + 2 H+, proton  (chloroplast)
   Note: Imported from aragem model, gpr from Uniprot

8. 1-(5-phospho-D-ribosyl)-5-amino-4-imidazolecarboxylate carboxy-lyase (R04209), EC 4.1.1.21
   H+, proton + 5-amino-1-(5-phosphonato-D-ribosyl)imidazolium-4-carboxylate <=> CO2, carbon dioxide + 5-Aminoimidazole ribonucleotide  (chloroplast)

9. ATP:dGDP phosphotransferase (R01857), EC 2.7.4.6
   Adenosine 5-triphosphate + H+, proton + dGDP => Adenosine 5-diphosphate + dGTP  (chloroplast)
   Genes: T459_10030 or T459_17786 or lcl_AYRZ02000001.1_prot_PHT92251.1_133 or lcl_AYRZ02000001.1_prot_PHT96056.1_3938

10. xanthine:NAD+ oxidoreductase (R02103), EC 1.17.1.4
   H2O, water + NAD+ + Xanthine <=> NADH + H+, proton + Urate  (chloroplast)
   Genes: lcl_AYRZ02000011.1_prot_PHT68716.1_1537
   Note: Imported from aragem model, gpr from Uniprot

11. D-Ribose 1,5-phosphomutase (R01057), EC 5.4.2.2
   alpha-D-Ribose 1-phosphate <=> 2 H+, proton + D-Ribose 5-phosphate  (chloroplast)
   Genes: T459_09238

12. IMP:NAD+ oxidoreductase (R01130), EC 1.1.1.205
   H2O, water + NAD+ + H+, proton + Inosine 5-Monophosphate <=> NADH + Xanthosine 5'-phosphate  (chloroplast)
   Note: Evidence and GPR from Uniprot or BRENDA

13. xanthosine-5'-phosphate:L-glutamine amido-ligase (AMP-forming) (R01231), EC 6.3.5.2
   H2O, water + Adenosine 5-triphosphate + Glutamine + Xanthosine 5'-phosphate => Diphosphate, Pyrophosphate + Adenosine 5-monophosphate + Glutamate + 2 H+, proton + GMP  (chloroplast)
   Genes: lcl_AYRZ02000003.1_prot_PHT88291.1_3170 or lcl_AYRZ02000009.1_prot_PHT73533.1_1970
   Note: Evidence and GPR from Uniprot or BRENDA

14. AMP aminohydrolase (R00181), EC 3.5.4.17, 3.5.4.6
   H2O, water + Adenosine 5-monophosphate + H+, proton => Ammonia + Inosine 5-Monophosphate  (chloroplast)
   Genes: Potri.006G102000 or Potri.016G119300 or Potri.010G034800
   Note: Evidence and GPR from Uniprot or BRENDA

15. IMP 1,2-hydrolase (decyclizing) (R01127), EC 3.5.4.10
   H2O, water + Inosine 5-Monophosphate <=> 5-Formamidoimidazole-4-carboxamide ribotide  (chloroplast)
   Genes: lcl_AYRZ02000001.1_prot_PHT93336.1_1218

16. IMP_L-Aspartate ligase (IMPAL_h), EC 6.3.4.4
   Guanosine triphosphate + Aspartate + Inosine 5-Monophosphate => Orthophosphate + Guanosine diphosphate + 2 H+, proton + adenylo-succinate  (chloroplast)
   Genes: T459_06304 or T459_06305 or T459_26483 or lcl_AYRZ02000002.1_prot_PHT91192.1_2239 or lcl_AYRZ02000010.1_prot_PHT71379.1_1881
   KEGG R01135

17. adenosine aminohydrolase (R01560), EC 3.5.4.4
   H2O, water + H+, proton + Adenosine => Ammonia + Inosine  (chloroplast)
   Genes: Potri.011G000100
   Note: Evidence and GPR from Uniprot or BRENDA

18. inosine:phosphate alpha-D-ribosyltransferase (R01863), EC 2.4.2.1
   Orthophosphate + 2 H+, proton + Inosine => alpha-D-Ribose 1-phosphate + Hypoxanthine  (chloroplast)
   Genes: Potri.001G272700 or Potri.015G038800 or Potri.006G095000 or Potri.005G239900 or Potri.003G126800 or Potri.012G047600 or Potri.001G464400 or Potri.002G167800 or Potri.016G107300 or Potri.009G040200 or Potri.001G104600 or Potri.003G125400 or Potri.016G109300 or Potri.001G272800 or Potri.001G106100 or Potri.011G162500 or Potri.016G033200 or Potri.001G246900 or Potri.009G067200 or Potri.014G094900 or Potri.002G021800 or Potri.009G067100 or Potri.006G035400
   Note: Evidence and GPR from Uniprot or BRENDA

19. adenosine:phosphate alpha-D-ribosyltransferase (R01561), EC 2.4.2.1
   Orthophosphate + 2 H+, proton + Adenosine <=> Adenine + alpha-D-Ribose 1-phosphate  (chloroplast)
   Genes: Potri.001G272700 or Potri.015G038800 or Potri.006G095000 or Potri.005G239900 or Potri.003G126800 or Potri.012G047600 or Potri.001G464400 or Potri.002G167800 or Potri.016G107300 or Potri.009G040200 or Potri.001G104600 or Potri.003G125400 or Potri.016G109300 or Potri.001G272800 or Potri.001G106100 or Potri.011G162500 or Potri.016G033200 or Potri.001G246900 or Potri.009G067200 or Potri.014G094900 or Potri.002G021800 or Potri.009G067100 or Potri.006G035400
   Note: Evidence and GPR from Uniprot or BRENDA

20. inosine ribohydrolase (R01770), EC 3.2.2.1, 3.2.2.2
   H2O, water + Inosine => D-Ribose + Hypoxanthine  (chloroplast)
   Genes: Potri.007G144600 or Potri.013G028500 or Potri.010G027000 or Potri.008G197400 or Potri.008G197500
   Note: Evidence and GPR from Uniprot or BRENDA

21. (S)-ureidoglycolate amidohydrolase (decarboxylating) (R00469), EC 3.5.1.116
   H2O, water + 2 H+, proton + (S)-Ureidoglycolate => CO2, carbon dioxide + 2 Ammonia + Glyoxylate  (chloroplast)
   Genes: Potri.010G076100
   Note: Evidence and GPR from Uniprot or BRENDA

22. guanosine:phosphate alpha-D-ribosyltransferase (R02147), EC 2.4.2.1, 2.4.2.15
   Orthophosphate + 2 H+, proton + Guanosine => alpha-D-Ribose 1-phosphate + Guanine  (chloroplast)
   Genes: Potri.001G272700 or Potri.015G038800 or Potri.006G095000 or Potri.005G239900 or Potri.003G126800 or Potri.012G047600 or Potri.001G464400 or Potri.002G167800 or Potri.016G107300 or Potri.009G040200 or Potri.001G104600 or Potri.003G125400 or Potri.016G109300 or Potri.001G272800 or Potri.001G106100 or Potri.011G162500 or Potri.016G033200 or Potri.001G246900 or Potri.009G067200 or Potri.014G094900 or Potri.002G021800 or Potri.009G067100 or Potri.006G035400
   Note: Evidence and GPR from Uniprot or BRENDA

23. allantoate amidinohydrolase (decarboxylating) (R02423), EC 3.5.3.9
   H2O, water + H+, proton + Allantoate => CO2, carbon dioxide + Ammonia + (S)-Ureidoglycine  (chloroplast)
   Genes: Potri.001G160100
   Note: Evidence and GPR from Uniprot or BRENDA

24. ureidoglycine aminohydrolase; (R05554), EC 3.5.3.26
   H2O, water + H+, proton + (S)-Ureidoglycine => Ammonia + (S)-Ureidoglycolate  (chloroplast)
   Genes: Potri.001G150800 or Potri.003G083600
   Note: Evidence and GPR from Uniprot or BRENDA

25. ATP:guanosine 5'-phosphotransferase (R01228), EC 2.7.1.73
   Adenosine 5-triphosphate + H+, proton + Guanosine => Adenosine 5-diphosphate + GMP  (chloroplast)
   Note: Evidence and GPR from Uniprot or BRENDA

26. N6-(1,2-dicarboxyethyl)AMP AMP-lyase (fumarate-forming) (R01083), EC 4.3.2.2
   adenylo-succinate => Adenosine 5-monophosphate + Fumarate  (chloroplast)

27. ATP:GDP phosphotransferase (R00330), EC 2.7.4.6
   Adenosine 5-triphosphate + Guanosine diphosphate => Adenosine 5-diphosphate + Guanosine triphosphate  (chloroplast)
   Genes: T459_10030 or T459_17786 or lcl_AYRZ02000001.1_prot_PHT92251.1_133 or lcl_AYRZ02000001.1_prot_PHT96056.1_3938

28. 5-phosphoribosylamine:diphosphate phospho-alpha-D-ribosyltransferase (glutamate-amidating) (R01072), EC 2.4.2.14
   Diphosphate, Pyrophosphate + Glutamate + 5-phospho-beta-D-ribosylaminium <=> H2O, water + Glutamine + 5-Phosphoribosyl 1-pyrophosphate  (chloroplast)
   Genes: T459_03148 or lcl_AYRZ02000006.1_prot_PHT78426.1_852

29. ATP pyrophosphohydrolase (R00087)
   H2O, water + Adenosine 5-triphosphate => Diphosphate, Pyrophosphate + Adenosine 5-monophosphate + H+, proton  (chloroplast)

30. (S)-allantoin amidohydrolase (R02425), EC 3.5.2.5
   H2O, water + (S)-Allantoin => Allantoate  (chloroplast)
   Genes: Potri.004G041800 or Potri.011G051100
   Note: Evidence and GPR from Uniprot or BRENDA

31. allantoate amidinohydrolase (R02422), EC 3.5.3.4
   H2O, water + Allantoate => Urea + (S)-Ureidoglycolate  (chloroplast)
   Note: Evidence and GPR from Uniprot or BRENDA

32. xanthosine-5'-phosphate:ammonia ligase (AMP-forming) (R01230), EC 6.3.5.2
   Adenosine 5-triphosphate + Ammonia + Xanthosine 5'-phosphate => Diphosphate, Pyrophosphate + Adenosine 5-monophosphate + 2 H+, proton + GMP  (chloroplast)
   Note: Evidence and GPR from Uniprot or BRENDA

33. ATP:dADP phosphotransferase (R01137), EC 2.7.4.6
   Adenosine 5-triphosphate + dADP => Adenosine 5-diphosphate + dATP  (chloroplast)
   Genes: T459_10030 or T459_17786 or lcl_AYRZ02000001.1_prot_PHT92251.1_133 or lcl_AYRZ02000001.1_prot_PHT96056.1_3938